One subsystem of blankName (saracardoso/Metabolic_Models), a genome-scale metabolic model of Homo sapiens: 37 reactions and 37 genes.

1. MAR03822, EC 1.5.1.12
   1-pyrroline-5-carboxylate + 2 H2O + NAD+ -> glutamate + H+ + NADH  (mitochondria)
   Genes: ALDH4A1 Closed in the default model.

2. MAR03802, EC 1.4.1.3
   AKG + 2 H+ + NADH + NH3 <-> glutamate + H2O + NAD+  (mitochondria)
   Genes: GLUD1 or GLUD2
   Evidence: PMID 11254391, 3377777

3. MAR03827, EC 2.6.1.1
   AKG + aspartate <-> glutamate + OAA  (mitochondria)
   Genes: GOT2
   Evidence: PMID 3207426, 7499788, 7719646

4. MAR04109, EC 2.6.1.2
   AKG + alanine <-> glutamate + pyruvate  (mitochondria)
   Genes: GPT2
   Evidence: PMID 15663181, 2088925, 454616

5. MAR04693, EC 2.6.1.19
   4-aminobutyrate + AKG <-> glutamate + succinate semialdehyde  (mitochondria)
   Genes: ABAT

6. MAR04287, EC 1.2.1.16
   H2O + NADP+ + succinate semialdehyde -> 2 H+ + NADPH + succinate  (mitochondria)
   Genes: LDHA
   Evidence: PMID 4066712, 7814412

7. MAR04285, EC 1.2.1.24, 1.2.1.16
   H2O + NAD+ + succinate semialdehyde -> 2 H+ + NADH + succinate  (mitochondria)
   Genes: ALDH5A1 or KIAA0319
   Evidence: PMID 3190233, 656447, 7616245, 7814412 Closed in the default model.

8. Formation of 4-Hydroxy-Butyrate, EC 2.3.1.9
   H+ + NADH + succinate semialdehyde -> NAD+ + 4-Hydroxy-Butyrate  (mitochondria)
   Evidence: PMID 9553943, 3126356

9. MAR04197, EC 2.6.1.15, 2.6.1.63
   glutamine + pyruvate -> 2-oxoglutaramate + alanine  (mitochondria)
   Genes: AADAT or KYAT3
   Evidence: PMID 12850267, 1296212, 3003500, 4762917, 4797019, 4822504, 5059882

10. MAR04115, EC 3.5.1.3
   2-oxoglutaramate + H2O -> AKG + H+ + NH3  (mitochondria)
   Genes: NIT2
   Evidence: PMID 3003502, 319948, 4436326, 5114531, 894284

11. MAR03804, EC 1.4.1.3
   AKG + 2 H+ + NADPH + NH3 -> glutamate + H2O + NADP+  (mitochondria)
   Genes: GLUD1 or GLUD2
   Evidence: PMID 11254391, 3377777 Closed in the default model.

12. MAR03865, EC 2.6.1.1, 2.6.1.7
   3-sulfinoalanine + AKG + H+ -> 3-sulfinylpyruvic acid + glutamate  (mitochondria)
   Genes: GOT2

13. MAR06780, EC 2.6.1.5, 2.6.1.57, 2.6.1.1
   AKG + tyrosine -> 4-hydroxyphenylpyruvate + glutamate  (mitochondria)
   Genes: GOT2 or TAT

14. MAR03862, EC 3.4.19.5
   asparagine + H2O -> aspartate + H+ + NH3  (mitochondria)
   Genes: ASRGL1 or ASPG

15. MAR08626
   acetyl-CoA + aspartate -> CoA + H+ + N-acetyl-L-aspartate  (mitochondria)
   Genes: ASPNAT Closed in the default model.

16. MAR03870, EC 1.8.1.7
   GSSG + H+ + NADPH -> 2 GSH + NADP+  (mitochondria)
   Genes: GSR
   Evidence: PMID 10708558, 10781871, 1154381, 12821209, 237922, 3003504, 31912, 4380255, 6170346, 8981046, 9621574

17. MAR03873, EC 6.3.4.16
   2 ATP + CO2 + H2O + NH3 -> 2 ADP + carbamoyl-phosphate + 2 H+ + Pi  (mitochondria)
   Genes: CPS1
   Evidence: PMID 15897806, 175068, 2893372, 3886433, 4347313, 7248316 Closed in the default model.

18. MAR08654, EC 6.3.4.16
   2 ATP + HCO3- + NH3 -> 2 ADP + carbamoyl-phosphate + H+ + Pi  (mitochondria)
   Genes: CPS1 Closed in the default model.

19. MAR03892, EC 3.5.1.2, 3.5.1.38
   glutamine + H2O -> glutamate + H+ + NH3  (mitochondria)
   Genes: GLS
   Evidence: PMID 11015561, 11130979, 17267261, 6704422

20. MAR04118, EC 1.8.1.7
   GSSG + H+ + NADPH -> 2 GSH + NADP+  (cytosol)
   Genes: GSR
   Evidence: PMID 10708558, 10781871, 1154381, 12821209, 237922, 3003504, 31912, 4380255, 6170346, 8981046, 9621574

21. MAR06969, EC 3.5.1.15
   H2O + N-acetyl-L-asparagine -> acetate + asparagine  (cytosol)
   Genes: ASPA or ACY3
   Evidence: PMID 10837925, 8252036 Closed in the default model.

22. MAR04172, EC 3.5.1.1, 3.5.1.38
   asparagine + H2O -> aspartate + H+ + NH3  (cytosol)
   Genes: ASRGL1 or ASPG
   Evidence: PMID 4311065, 4894450

23. MAR03811, EC 6.3.4.5
   aspartate + ATP + citrulline -> AMP + argininosuccinate + H+ + PPi  (cytosol)
   Genes: ASS1
   Evidence: PMID 12055339, 518841, 6194510, 650761, 652976, 7776957

24. MAR03813, EC 4.3.2.1
   arginine + fumarate <-> argininosuccinate  (cytosol)
   Genes: ASL or CRCP
   Evidence: PMID 11092456, 12055339

25. MAR03829, EC 2.6.1.1
   AKG + aspartate <-> glutamate + OAA  (cytosol)
   Genes: GOT1 or GOT1L1
   Evidence: PMID 3207426, 7499788, 7719646

26. MAR03890, EC 6.3.1.2
   ATP + glutamate + NH3 -> ADP + glutamine + Pi  (cytosol)
   Genes: GLUL or LGSN
   Evidence: PMID 11080211, 1356223, 14583610, 16213501, 7595668, 8838581, 9053810 Closed in the default model.

27. MAR09802, EC 3.5.1.2, 3.5.1.38
   glutamine + H2O -> glutamate + H+ + NH3  (cytosol)
   Genes: GLS2
   Evidence: PMID 11015561, 11130979, 17267261, 6704422

28. MAR04690, EC 4.1.1.15
   glutamate + H+ -> 4-aminobutyrate + CO2  (cytosol)
   Genes: GAD1 or GAD2 Closed in the default model.

29. MAR06970, EC 2.6.1.2
   (S)-2-aminobutanoate + AKG <-> 2-oxobutyrate + glutamate  (cytosol)
   Genes: GPT
   Evidence: PMID 6820415

30. MAR03903, EC 6.3.5.4
   aspartate + ATP + glutamine + H2O -> AMP + asparagine + glutamate + H+ + PPi  (cytosol)
   Genes: ASNS
   Evidence: PMID 4216348

31. MAR04196, EC 2.6.1.15, 2.6.1.63
   glutamine + pyruvate -> 2-oxoglutaramate + alanine  (cytosol)
   Genes: KYAT1
   Evidence: PMID 12850267, 1296212, 3003500, 4762917, 4797019, 4822504, 5059882

32. MAR04114, EC 3.5.1.3
   2-oxoglutaramate + H2O -> AKG + H+ + NH3  (cytosol)
   Genes: NIT2
   Evidence: PMID 3003502, 319948, 4436326, 5114531, 894284

33. MAR03899, EC 2.6.1.2
   AKG + alanine -> glutamate + pyruvate  (cytosol)
   Genes: GPT
   Evidence: PMID 15663181, 2088925, 454616 Closed in the default model.

34. MAR07642
   D-alanine <-> alanine  (cytosol)
   Genes: PLPBP

35. MAR03831, EC 4.3.1.1
   aspartate -> fumarate + H+ + NH3  (cytosol)
   Genes: FH

36. MAR07641, EC 1.4.3.1
   D-aspartate + H2O + O2 -> H+ + H2O2 + NH3 + OAA  (peroxisome)
   Genes: DDO

37. MAR08628, EC 3.5.1.15
   H2O + N-acetyl-L-aspartate -> acetate + aspartate  (cytosol)
   Genes: ASPA or ACY3 Closed in the default model.

Subsystem: Alanine, aspartate and glutamate metabolism